KBase model GCF_001027285.1: Pantothenate and CoA biosynthesis
Organism: Archangium gephyra
11 reactions and 11 genes.
The model file names no subsystems; reactions are grouped by the subsystem or pathway that their identifiers have in BiGG, VMH, KEGG or MetaCyc, so a group may be only a fragment of its pathway.

reaction | equation | compartment | EC | gene rule | PMID
rxn06023_c0: CoA:apo-[acyl-carrier-protein] pantetheinephosphotransferase | CoA + apo-ACP ⇌ Adenosine 3-5-bisphosphate + ACP | cytosol | 2.7.8.-, 2.7.8.7 | AA314_RS22660 | -
rxn12510_c0: ATP:pantothenate 4'-phosphotransferase | ATP + PAN ⇌ ADP + H+ + 4-phosphopantothenate | cytosol | 2.7.1.33 | AA314_RS29610 or AA314_RS14410 | -
rxn09177_c0: (R)-4'-Phosphopantothenate:L-cysteine ligase | CTP + L-Cysteine + 4-phosphopantothenate → PPi + CMP + 2 H+ + (R)-4'-Phosphopantothenoyl-L-cysteine | cytosol | 6.3.2.5 | AA314_RS22285 | -
rxn02341_c0: N-[(R)-4'-Phosphopantothenoyl]-L-cysteine carboxy-lyase | H+ + (R)-4'-Phosphopantothenoyl-L-cysteine → CO2 + Phosphopantetheine | cytosol | 4.1.1.36 | AA314_RS22285 | -
rxn02175_c0: ATP:pantetheine-4'-phosphate adenylyltransferase | ATP + Phosphopantetheine ⇌ PPi + Dephospho-CoA | cytosol | 2.7.7.3 | AA314_RS17195 and AA314_RS28860 | -
rxn00100_c0: ATP:dephospho-CoA 3'-phosphotransferase | ATP + Dephospho-CoA → ADP + CoA + H+ | cytosol | 2.7.1.24 | AA314_RS32505 | -
rxn12512_c0: (R)-4'-Phosphopantothenate:L-cysteine ligase | ATP + L-Cysteine + 4-phosphopantothenate → PPi + AMP + 2 H+ + (R)-4'-Phosphopantothenoyl-L-cysteine | cytosol | 6.3.2.5, 6.3.2.51 | AA314_RS22285 | -
rxn01790_c0: (R)-Pantoate:NADP+ 2-oxidoreductase | NADP + Pantoate ⇌ NADPH + H+ + 2-Dehydropantoate | cytosol | 1.1.1.169 | AA314_RS04970 or (AA314_RS07085 and AA314_RS43830) | -
rxn00912_c0: 5,10-Methylenetetrahydrofolate:3-methyl-2-oxobutanoate hydroxymethyltransferase | H2O + 3-Methyl-2-oxobutanoate + 5-10-Methylenetetrahydrofolate ⇌ Tetrahydrofolate + 2-Dehydropantoate | cytosol | 2.1.2.11 | AA314_RS38590 | -
rxn02186_c0: 2,3-Dihydroxy-3-methylbutanoate:NADP+ oxidoreductase (isomerizing) | NADPH + H+ + ALCTT ⇌ NADP + 2,3-Dihydroxy-isovalerate | cytosol | 1.1.1.86 | AA314_RS04970 | -
rxn00898_c0: 2,3-Dihydroxy-3-methylbutanoate hydro-lyase | 2,3-Dihydroxy-isovalerate → H2O + 3-Methyl-2-oxobutanoate | cytosol | 4.2.1.9 | - | -